Pathway: beta-Lactam resistance - Staphylococcus aureus subsp. aureus Mu3 (MRSA/hetero-VISA)
KEGG pathway saw01501
Organism: Staphylococcus aureus subsp. aureus Mu3 (MRSA/hetero-VISA) (Prokaryotes > Bacteria > Bacilli > Staphylococcus)
Genes are placed on KEGG's reference pathway by orthology. The organism may not use every step.
Class: Human Diseases > Drug resistance: antimicrobial

The beta-lactam antibiotics are the most widely used group of antibiotics, which exert their effect by interfering with the structural crosslinking of peptidoglycans in bacterial cell walls. Over the past decades, a rapid increase in the number of beta-lactam-resistant clinical isolates is observed. Bacterial resistance to beta-lactam antibiotics can be achieved by any of the following strategies: producing inactivating enzymes called beta-lactamases, altering the beta-lactam targets of penicillin-binding proteins (PBPs), reducing transport of beta-lactams into the periplasmic space via changes in porins, and using the mechanisms for exclusion of beta-lactams by way of efflux pumps. Resistance may result from intrinsic properties of organisms, through gene mutations, and through plasmid- and transposon-specified genes.

## Interactions and regulation (reference wiring, genes placed by orthology)
* Key: -> activation, -| inhibition, => induced expression, =| repressed expression, --- binding, -+- dissociation, ..> indirect effect, -/- lost interaction, ... state change.
* beta-Lactam antibiotics -| pbpA; pbp2; pbp3; SAHV_0640 [abcA]
* beta-Lactam antibiotics -> oppB group (oppB, oppD, oppF, SAHV_0985 [oppA], SAHV_0982 [oppC]) (indirect effect)
* beta-Lactam antibiotics -> mecR1
* mecR1 -| mecI
* mecI =| mecA

## Genes
* SAHV_0985: hypothetical protein [K15580]
* oppB (SAHV_0981): oligopeptide transport system permease protein [K15581]
* SAHV_0982: hypothetical protein [K15582]
* oppD (SAHV_0983): oligopeptide transport system ATP-binding protein OppD homologue [K15583]
* oppF (SAHV_0984): oligopeptide transport system ATP-binding protein OppF homologue [K10823]
* mecR1 (SAHV_0041): methicillin resistance protein [K02547]
* mecI (SAHV_0042): methicillin resistance regulatory protein [K02546]
* mecA (SAHV_0040): penicillin binding protein 2 prime [K02545; EC 3.4.16.4]
* SAHV_0640: ATP-binding cassette transporter A [K18104; EC 7.6.2.2]
* pbpA (SAHV_1171): penicillin-binding protein 1 [K12552; EC 3.4.-.-]
* pbp3 (SAHV_1539): penicillin-binding protein 3 [K12553; EC 3.4.-.-]
* pbp2 (SAHV_1438): PBP2 [K05366; EC 2.4.99.28, 3.4.16.4]

## Modules complete in this genome
* Methicillin resistance (M00625)
